Transport, extracellular in Clostridioides difficile CIP 107932 (part 2 of 2)
Subsystem of AGORA2 Clostridioides difficile CIP 107932, a genome-scale metabolic model of Clostridioides difficile CIP 107932, version 2.01. It holds 176 reactions and 205 genes.

reaction | equation | compartment | EC | gene rule | PMID
L-histidine reversible transport via proton symport | H+ [extracellular space] + L-histidine [extracellular space] <=> H+ [cytosol] + L-histidine [cytosol] | several | - | - | -
hydroxyphenylacetate transport in via proton symporter | 4-hydroxyphenylacetate [extracellular space] + H+ [extracellular space] <=> 4-hydroxyphenylacetate [cytosol] + H+ [cytosol] | several | - | - | -
Hypoxanthine Transport | Hypoxanthine [extracellular space] <=> Hypoxanthine [cytosol] | several | - | EAA_RS0210535 or EAA_RS0213555 | -
L-isoleucine reversible transport via proton symport | H+ [extracellular space] + L-isoleucine [extracellular space] <=> H+ [cytosol] + L-isoleucine [cytosol] | several | - | EAA_RS0206020 or EAA_RS0204245 or EAA_RS0206015 or EAA_RS0213545 | -
Transport of L-Isoleucine  via Sodium Symport | L-isoleucine [extracellular space] + Sodium [extracellular space] => L-isoleucine [cytosol] + Sodium [cytosol] | several | - | 499176.4.2268_27.peg | -
Indole-3-propionate transport via proton symport reversible | H+ [extracellular space] + Indole-3-propionate [extracellular space] <=> H+ [cytosol] + Indole-3-propionate [cytosol] | several | - | - | -
isethionate transport via ABC system | ATP [cytosol] + H2O [cytosol] + Isethionic acid [extracellular space] => ADP [cytosol] + H+ [cytosol] + Isethionic acid [cytosol] + phosphate [cytosol] | several | - | (EAA_RS0207200 or EAA_RS0214750) and (EAA_RS0214740 or EAA_RS0207210 or EAA_RS0211805) and (EAA_RS0214745 or EAA_RS0204740 or EAA_RS0207205) | -
Isobutyrate transport via proton symport | H+ [extracellular space] + Isobutyrate, 2-Methylpropanoate [extracellular space] <=> H+ [cytosol] + Isobutyrate, 2-Methylpropanoate [cytosol] | several | - | - | -
Isocaproate transport via proton symport | H+ [extracellular space] + Isocaproate [extracellular space] <=> H+ [cytosol] + Isocaproate [cytosol] | several | - | - | -
Isovalerate transport via proton symport | H+ [extracellular space] + Isovalerate, 3-Methylbutanoate [extracellular space] <=> H+ [cytosol] + Isovalerate, 3-Methylbutanoate [cytosol] | several | - | - | -
Lactose transport via proton symport | H+ [extracellular space] + Lactose [extracellular space] <=> H+ [cytosol] + Lactose [cytosol] | several | - | EAA_RS0211060 | -
L-cysteate transport via ABC system | L-cysteate(1-) [extracellular space] + ATP [cytosol] + H2O [cytosol] => L-cysteate(1-) [cytosol] + ADP [cytosol] + H+ [cytosol] + phosphate [cytosol] | several | - | (EAA_RS0214750 or EAA_RS0207200) and (EAA_RS0207205 or EAA_RS0204740 or EAA_RS0214745) and (EAA_RS0207210 or EAA_RS0214740 or EAA_RS0211805) | -
L-leucine reversible transport via proton symport | H+ [extracellular space] + L-leucine [extracellular space] <=> H+ [cytosol] + L-leucine [cytosol] | several | - | EAA_RS0206015 or EAA_RS0206020 or EAA_RS0204245 or EAA_RS0213545 | -
Transport of L-Leucine via Sodium Symport | L-leucine [extracellular space] + Sodium [extracellular space] => L-leucine [cytosol] + Sodium [cytosol] | several | - | 499176.4.2268_27.peg | -
L-lysine reversible transport via proton symport | H+ [extracellular space] + L-lysine [extracellular space] <=> H+ [cytosol] + L-lysine [cytosol] | several | - | - | -
L-Lactate Reversible Transport via Proton Symport | H+ [extracellular space] + L-lactate [extracellular space] <=> H+ [cytosol] + L-lactate [cytosol] | several | - | - | -
maltohexaose transport via ABC system | ATP [cytosol] + H2O [cytosol] + Maltohexaose [extracellular space] => ADP [cytosol] + H+ [cytosol] + Maltohexaose [cytosol] + phosphate [cytosol] | several | - | EAA_RS0217005 | -
Maltotriose transport via ABC system | ATP [cytosol] + H2O [cytosol] + maltotriose [extracellular space] => ADP [cytosol] + H+ [cytosol] + maltotriose [cytosol] + phosphate [cytosol] | several | 3.6.3 | unknown genes and EAA_RS0217005 and unknown gene | -
maltose transport via ABC system | ATP [cytosol] + H2O [cytosol] + Maltose [extracellular space] => ADP [cytosol] + H+ [cytosol] + Maltose [cytosol] + phosphate [cytosol] | several | 3.6.3.19 | EAA_RS0217005 or (EAA_RS0212315 or EAA_RS0217005) | -
maltose transport via PEP:Pyr PTS | Maltose [extracellular space] + Phosphoenolpyruvate [cytosol] => Maltose 6-phosphate [cytosol] + Pyruvate [cytosol] | several | - | (EAA_RS0212585 or EAA_RS0206400 or EAA_RS0214950) and unknown gene and EAA_RS0213820 and (EAA_RS0214950 or EAA_RS0212585 or EAA_RS0206400) | -
D-mannose transport via PEP:Pyr PTS | D-Mannose [extracellular space] + Phosphoenolpyruvate [cytosol] => D-Mannose 6-phosphate [cytosol] + Pyruvate [cytosol] | several | - | (EAA_RS0205165 or EAA_RS0201715 or EAA_RS0202570 or EAA_RS0216475) or (unknown gene and EAA_RS0213820 and (EAA_RS0201710 or EAA_RS0202565 or EAA_RS0205160 or EAA_RS0216480) and (EAA_RS0216490 or EAA_RS0201695 or EAA_RS0202560 or EAA_RS0201705 or EAA_RS0205155) and (EAA_RS0205145 or EAA_RS0202555 or EAA_RS0216485 or EAA_RS0201690)) | -
L-methionyl-L-alanine transport via ABC system | ATP [cytosol] + H2O [cytosol] + L-methionyl-L-alanine [extracellular space] => ADP [cytosol] + H+ [cytosol] + L-methionyl-L-alanine [cytosol] + phosphate [cytosol] | several | - | (EAA_RS0213380 or EAA_RS0204385) or (EAA_RS0213400 or EAA_RS0204370) or (EAA_RS0213385 or EAA_RS0204380) or (EAA_RS0213390 or EAA_RS0204375) | -
D-methionine transport via ABC system | ATP [cytosol] + H2O [cytosol] + D-Methionine [extracellular space] => ADP [cytosol] + H+ [cytosol] + D-Methionine [cytosol] + phosphate [cytosol] | several | - | EAA_RS0207240 and unknown gene and (EAA_RS0208455 or EAA_RS0207245 or KNZ77_RS07295) | -
L-methionine S-oxide transport via ABC system | ATP [cytosol] + H2O [cytosol] + L-Methionine Sulfoxide [extracellular space] => ADP [cytosol] + H+ [cytosol] + L-Methionine Sulfoxide [cytosol] + phosphate [cytosol] | several | - | EAA_RS0207240 and (EAA_RS0207245 or KNZ77_RS07295 or EAA_RS0208455) and unknown gene | -
L-methionine R-oxide transport via ABC system | ATP [cytosol] + H2O [cytosol] + L-methionine-R-sulfoxide [extracellular space] => ADP [cytosol] + H+ [cytosol] + L-methionine-R-sulfoxide [cytosol] + phosphate [cytosol] | several | - | EAA_RS0207240 and unknown gene and (EAA_RS0208455 or EAA_RS0207245 or KNZ77_RS07295) | -
L-methionine reversible transport via proton symport | H+ [extracellular space] + L-methionine [extracellular space] <=> H+ [cytosol] + L-methionine [cytosol] | several | - | - | -
Menaquinone secretion (menaquinone 7) | Menaquinone 7 [extracellular space] => Menaquinone 7 [cytosol] | several | - | - | -
mannitol transport via PEP:Pyr PTS | D-Mannitol [extracellular space] + Phosphoenolpyruvate [cytosol] => D-Mannitol 1-phosphate [cytosol] + Pyruvate [cytosol] | several | - | (EAA_RS0211635 or EAA_RS0211640) and EAA_RS0211640 and EAA_RS0211630 and EAA_RS0213820 and unknown gene | -
manganese transport in via proton symport | H+ [extracellular space] + Mn2+ [extracellular space] => H+ [cytosol] + Mn2+ [cytosol] | several | - | - | -
molybdate transport via ABC system | ATP [cytosol] + H2O [cytosol] + Molybdate [extracellular space] => ADP [cytosol] + H+ [cytosol] + Molybdate [cytosol] + phosphate [cytosol] | several | 3.6.3.29 | EAA_RS0204440 | -
MOPS transport via ABC system | ATP [cytosol] + H2O [cytosol] + 3-(n-Morpholino)Propanesulfonic Acid [extracellular space] => ADP [cytosol] + H+ [cytosol] + 3-(n-Morpholino)Propanesulfonic Acid [cytosol] + phosphate [cytosol] | several | - | (EAA_RS0207200 or EAA_RS0214750) and (EAA_RS0211805 or EAA_RS0214740 or EAA_RS0207210) and (EAA_RS0207205 or EAA_RS0204740 or EAA_RS0214745) | -
methanesulfonate transport via ABC system (periplasm) | ATP [cytosol] + H2O [cytosol] + methanesulfonate [extracellular space] => ADP [cytosol] + H+ [cytosol] + methanesulfonate [cytosol] + phosphate [cytosol] | several | - | (EAA_RS0214745 or EAA_RS0207205 or EAA_RS0204740) and (EAA_RS0211805 or EAA_RS0214740 or EAA_RS0207210) and (EAA_RS0207200 or EAA_RS0214750) | -
Uptake of Nicotinic Acid | Nicotinate [extracellular space] => Nicotinate [cytosol] | several | - | 499176.4.1815.peg | -
Sodium Proton Antiporter (H:Na Is 1:1) | H+ [extracellular space] + Sodium [cytosol] <=> H+ [cytosol] + Sodium [extracellular space] | several | - | (EAA_RS0208465 or EAA_RS0213375 or EAA_RS0210505) or ((EAA_RS0208465 or EAA_RS0210505 or EAA_RS0213375) and (EAA_RS0202345 or nhaC or WP_042520409.1)) | -
Transport of Ammonium ion | Ammonium [extracellular space] <=> Ammonium [cytosol] | several | 3.2.1.18 | - | -
O2 transport in via diffusion | O2 [extracellular space] => O2 [cytosol] | several | - | - | -
Octadecanoate transport via proton symport | H+ [extracellular space] + octadecanoate (n-C18:0) [extracellular space] => H+ [cytosol] + octadecanoate (n-C18:0) [cytosol] | several | - | - | -
phenylacetate transport in via proton symporter | H+ [extracellular space] + phenylacetate [extracellular space] <=> H+ [cytosol] + phenylacetate [cytosol] | several | - | - | -
Lead (Pb+2) ABC transporter | ATP [cytosol] + H2O [cytosol] + Lead [cytosol] => ADP [cytosol] + H+ [cytosol] + Lead [extracellular space] + phosphate [cytosol] | several | - | EAA_RS0202985 or EAA_RS0214245 or EAA_RS0208375 | -
p-cresol transport via proton symport | H+ [extracellular space] + p-Cresol [extracellular space] <=> H+ [cytosol] + p-Cresol [cytosol] | several | - | - | -
L-phenylalanine reversible transport via proton symport | H+ [extracellular space] + L-phenylalanine [extracellular space] <=> H+ [cytosol] + L-phenylalanine [cytosol] | several | - | - | -
Phenylpyruvate transport in via proton symport reversible | H+ [extracellular space] + keto-phenylpyruvate [extracellular space] <=> H+ [cytosol] + keto-phenylpyruvate [cytosol] | several | - | - | -
phosphate transport via ABC system | ATP [cytosol] + H2O [cytosol] + phosphate [extracellular space] => ADP [cytosol] + H+ [cytosol] + 2 phosphate [cytosol] | several | 3.6.3.27 | EAA_RS0216435 and EAA_RS0216385 and EAA_RS0216390 and EAA_RS0216395 | -
PIt7ir | 3 Sodium [extracellular space] + phosphate [extracellular space] => 3 Sodium [cytosol] + phosphate [cytosol] | several | - | EAA_RS0216525 or EAA_RS0208845 | -
Pantothenate transport via ECF transporter | ATP [cytosol] + H2O [cytosol] + (R)-Pantothenate [extracellular space] => ADP [cytosol] + H+ [cytosol] + phosphate [cytosol] + (R)-Pantothenate [cytosol] | several | - | - | -
Propionate transport via proton symport reversible | H+ [cytosol] + Propionate [cytosol] <=> H+ [extracellular space] + Propionate [extracellular space] | several | - | - | -
3-phenylpropionate transport via proton symport, reversible | H+ [extracellular space] + Phenylpropanoate [extracellular space] <=> H+ [cytosol] + Phenylpropanoate [cytosol] | several | - | - | -
L-proline transport via ABC system | ATP [cytosol] + H2O [cytosol] + L-proline [extracellular space] => ADP [cytosol] + H+ [cytosol] + phosphate [cytosol] + L-proline [cytosol] | several | - | EAA_RS0216135 or EAA_RS0204625 | -
L-Proline Reversible Transport via Proton Symport | H+ [extracellular space] + L-proline [extracellular space] <=> H+ [cytosol] + L-proline [cytosol] | several | - | - | -
Putrescine-ABC transport | ATP [cytosol] + H2O [cytosol] + Putrescine [extracellular space] => ADP [cytosol] + H+ [cytosol] + phosphate [cytosol] + Putrescine [cytosol] | several | 3.6.3.31 | EAA_RS0204895 and EAA_RS0204885 and (EAA_RS0204880 or EAA_RS0215575) and unknown genes and EAA_RS0204890 and unknown gene | -
Pyridoxamine transport via ECF transporter | ATP [cytosol] + H2O [cytosol] + Pyridoxamine [extracellular space] => ADP [cytosol] + H+ [cytosol] + phosphate [cytosol] + Pyridoxamine [cytosol] | several | - | - | -
Pyridoxine transport via ECF transporter | ATP [cytosol] + H2O [cytosol] + Pyridoxine [extracellular space] => ADP [cytosol] + H+ [cytosol] + phosphate [cytosol] + Pyridoxine [cytosol] | several | - | 499176.4.2091_18.peg or 499176.4.3657_18.peg | -
riboflavin transport in via proton symport reversible | H+ [extracellular space] + Riboflavin [extracellular space] <=> H+ [cytosol] + Riboflavin [cytosol] | several | - | EAA_RS0200975 | -
salicin transport via PEP:Pyr PTS | Phosphoenolpyruvate [cytosol] + Salicin [extracellular space] => Pyruvate [cytosol] + Salicin 6-phosphate [cytosol] | several | - | (EAA_RS0204180 or EAA_RS0215315 or EAA_RS0202080 or EAA_RS0215425 or EAA_RS0215515) and unknown gene and (EAA_RS0215425 or EAA_RS0215515 or EAA_RS0204180 or EAA_RS0202080 or EAA_RS0215315) and EAA_RS0213820 and (EAA_RS0215425 or EAA_RS0215515 or EAA_RS0204180 or EAA_RS0202080 or EAA_RS0215315) | -
D sorbitol transport via PEPPyr PTS | Phosphoenolpyruvate [cytosol] + D-glucitol [extracellular space] => Pyruvate [cytosol] + D-Sorbitol 6-phosphate [cytosol] | several | - | (EAA_RS0212090 or EAA_RS0203935) and unknown gene and EAA_RS0213820 and (EAA_RS0203925 or EAA_RS0212110) and EAA_RS0212105 | -
D sorbitol transport in via proton symport | H+ [extracellular space] + D-glucitol [extracellular space] <=> H+ [cytosol] + D-glucitol [cytosol] | several | - | - | -
L-serine reversible transport via proton symport | H+ [extracellular space] + L-serine [extracellular space] <=> H+ [cytosol] + L-serine [cytosol] | several | - | - | -
spermidine transport via ABC system | ATP [cytosol] + H2O [cytosol] + Spermidine [extracellular space] => ADP [cytosol] + H+ [cytosol] + phosphate [cytosol] + Spermidine [cytosol] | several | 3.6.3.31 | unknown gene and EAA_RS0204895 and EAA_RS0204885 and (EAA_RS0204880 or EAA_RS0215575) and unknown genes and EAA_RS0204890 | -
stachyose transport via ABC system (import) | ATP [cytosol] + H2O [cytosol] + Stachyose [extracellular space] => ADP [cytosol] + H+ [cytosol] + phosphate [cytosol] + Stachyose [cytosol] | several | - | - | -
succinate transport via proton symport | H+ [extracellular space] + Succinate [extracellular space] <=> H+ [cytosol] + Succinate [cytosol] | several | - | - | -
sucrose transport via PEP:Pyr PTS | Phosphoenolpyruvate [cytosol] + Sucrose [extracellular space] => Pyruvate [cytosol] + Sucrose 6-phosphate [cytosol] | several | 2.7.1.69 | EAA_RS0202440 and unknown gene and EAA_RS0213820 and EAA_RS0202440 | -
sulfoacetate transport via ABC system | ATP [cytosol] + H2O [cytosol] + sulfoacetate [extracellular space] => ADP [cytosol] + H+ [cytosol] + phosphate [cytosol] + sulfoacetate [cytosol] | several | - | (EAA_RS0211805 or EAA_RS0214740 or EAA_RS0207210) and (EAA_RS0214745 or EAA_RS0207205 or EAA_RS0204740) and (EAA_RS0214750 or EAA_RS0207200) | -
sulfate transport via ABC system | ATP [cytosol] + H2O [cytosol] + sulfate [extracellular space] => ADP [cytosol] + H+ [cytosol] + phosphate [cytosol] + sulfate [cytosol] | several | 3.6.3.25 | unknown genes and EAA_RS0211525 and unknown gene | -
taurine transport via ABC system | ATP [cytosol] + H2O [cytosol] + Taurine [extracellular space] => ADP [cytosol] + H+ [cytosol] + phosphate [cytosol] + Taurine [cytosol] | several | 3.6.3.36 | (EAA_RS0211805 or EAA_RS0207210 or EAA_RS0214740) and (EAA_RS0214745 or EAA_RS0204740 or EAA_RS0207205) and (EAA_RS0214750 or EAA_RS0207200) | -
thiamine transport via ABC system | ATP [cytosol] + H2O [cytosol] + Thiamin [extracellular space] => ADP [cytosol] + H+ [cytosol] + phosphate [cytosol] + Thiamin [cytosol] | several | - | 499176.4.1455_24.peg or 499176.4.1482_25.peg or 499176.4.1536_42.peg or 499176.4.1537_43.peg or 499176.4.1538_44.peg | -
Thiamine Transport in via Proton Antiport | H+ [cytosol] + Thiamin [extracellular space] <=> H+ [extracellular space] + Thiamin [cytosol] | several | - | EAA_RS0208785 | -
L-threonine reversible transport via proton symport | H+ [extracellular space] + L-threonine [extracellular space] <=> H+ [cytosol] + L-threonine [cytosol] | several | - | - | -
Trimethylamine transport via proton symport, reversible | H+ [extracellular space] + trimethylamine [extracellular space] <=> H+ [cytosol] + trimethylamine [cytosol] | several | - | - | -
trehalose transport via PEP:Pyr PTS | Phosphoenolpyruvate [cytosol] + Trehalose [extracellular space] => Pyruvate [cytosol] + alpha,alpha-Trehalose 6-phosphate [cytosol] | several | 2.7.1.69 | unknown gene and EAA_RS0213820 and EAA_RS0215525 and EAA_RS0215525 | -
L-tryptophan reversible transport via proton symport | H+ [extracellular space] + L-tryptophan [extracellular space] <=> H+ [cytosol] + L-tryptophan [cytosol] | several | - | - | -
L-tyrosine reversible transport via proton symport | H+ [extracellular space] + L-tyrosine [extracellular space] <=> H+ [cytosol] + L-tyrosine [cytosol] | several | - | - | -
uracil transport in via proton symport | H+ [extracellular space] + uracil [extracellular space] => H+ [cytosol] + uracil [cytosol] | several | - | EAA_RS0208785 or (WP_009891593.1 or EAA_RS0213005) | -
L-valine reversible transport via proton symport | H+ [extracellular space] + L-valine [extracellular space] <=> H+ [cytosol] + L-valine [cytosol] | several | - | EAA_RS0206020 or EAA_RS0204245 or EAA_RS0206015 or EAA_RS0213545 | -
L-Valine Transport in via Sodium Symport | Sodium [extracellular space] + L-valine [extracellular space] => Sodium [cytosol] + L-valine [cytosol] | several | - | 499176.4.2268_27.peg | -
xanthine transport in via proton symport | H+ [extracellular space] + Xanthine [extracellular space] => H+ [cytosol] + Xanthine [cytosol] | several | - | 499176.4.1629.peg or 499176.4.1646.peg or 499176.4.1647.peg | -
Major Facilitator (Mfs) Tcdb:2.A.18.6.3 | L-glutamate [extracellular space] + Sodium [extracellular space] => L-glutamate [cytosol] + Sodium [cytosol] | several | - | EAA_RS0213500 or (EAA_RS0210900 or EAA_RS0212725) or EAA_RS0208925 | -
Major Facilitator(MFS) TCDB:2.A.1.14.6 | Chloride [extracellular space] <=> Chloride [cytosol] | several | - | EAA_RS0203320 | -
7-Aminoclonazepam transport, reversible, hypothetical reaction | 7-Aminoclonazepam [extracellular space] <=> 7-Aminoclonazepam [cytosol] | several | - | - | -
7-Amino Nitrozepam transport, reversible, hypothetical reaction | 7-Amino Nitrozepam [extracellular space] <=> 7-Amino Nitrozepam [cytosol] | several | - | - | -
Chloramphenicol transport, reversible, hypothetical reaction | Chloramphenicol [extracellular space] <=> Chloramphenicol [cytosol] | several | - | - | -
Clonazepam transport, reversible, hypothetical reaction | Clonazepam [extracellular space] <=> Clonazepam [cytosol] | several | - | - | -
Nitrosochloramphenicol transport, reversible, hypothetical reaction | Nitrosochloramphenicol [extracellular space] <=> Nitrosochloramphenicol [cytosol] | several | - | - | -
Nitrazepam transport, reversible, hypothetical reaction | Nitrazepam, Benzalin, Neozepam [extracellular space] <=> Nitrazepam, Benzalin, Neozepam [cytosol] | several | - | - | -
Copper transport via ABC system | ATP [cytosol] + Cu2+ [extracellular space] + H2O [cytosol] => ADP [cytosol] + Cu2+ [cytosol] + H+ [cytosol] + phosphate [cytosol] | several | 3.6.3.4 | EAA_RS0202985 or EAA_RS0214245 or EAA_RS0208375 | -
Copper export via ATPase | ATP [cytosol] + Cu2+ [cytosol] + H2O [cytosol] => ADP [cytosol] + Cu2+ [extracellular space] + H+ [cytosol] + phosphate [cytosol] | several | 3.6.3, 3.6.3.4 | EAA_RS0214245 or EAA_RS0202985 or EAA_RS0208375 | -
H+/K+ Gastric/Non-Gastric P-ATPase And ABC ATPase | ATP [cytosol] + H2O [cytosol] + potassium [extracellular space] => ADP [cytosol] + H+ [extracellular space] + potassium [cytosol] + phosphate [cytosol] | several | 3.6.3.10, 3.6.3.12 | EAA_RS0208145 or EAA_RS0208140 or EAA_RS0208150 | -
potassium transport via uniport reversible (facilitated diffusion) | potassium [extracellular space] <=> potassium [cytosol] | several | - | - | -
potassium proton antiporter irreversible | H+ [extracellular space] + potassium [cytosol] => H+ [cytosol] + potassium [extracellular space] | several | - | EAA_RS0203565 or EAA_RS0203570 | -
Zinc transport out via antiport | H+ [extracellular space] + potassium [extracellular space] + Zinc [cytosol] <=> H+ [cytosol] + potassium [cytosol] + Zinc [extracellular space] | several | - | - | -
magnesium transport via ABC system | ATP [cytosol] + H2O [cytosol] + magnesium [extracellular space] => ADP [cytosol] + H+ [cytosol] + magnesium [cytosol] + phosphate [cytosol] | several | 3.6.3.2 | - | -
magnesium transport in/out via permease (no H+) | magnesium [cytosol] <=> magnesium [extracellular space] | several | - | (mgtE or KNZ77_RS10340) or EAA_RS0209365 | -
D-ribose transport out via ABC system | ATP [cytosol] + H2O [cytosol] + D-ribose [cytosol] => ADP [cytosol] + H+ [cytosol] + phosphate [cytosol] + D-ribose [extracellular space] | several | - | (EAA_RS0208120 or EAA_RS0201790) and (EAA_RS0201785 or EAA_RS0208115) and (EAA_RS0201780 or EAA_RS0208125) and unknown gene | -
D-ribose transport via ABC system | ATP [cytosol] + H2O [cytosol] + D-ribose [extracellular space] => ADP [cytosol] + H+ [cytosol] + phosphate [cytosol] + D-ribose [cytosol] | several | 3.6.3.17 | (EAA_RS0208115 or EAA_RS0201785) and (EAA_RS0201780 or EAA_RS0208125) and (EAA_RS0208120 or EAA_RS0201790) and unknown gene | -